I46 (AGStecher/OMM12-Resource): mevalonate pathway I
Organism: [Clostridium] innocuum
4 reactions and 2 genes.

1. Acetyl-CoA:acetyl-CoA C-acetyltransferase, EC 2.3.1.16, 2.3.1.9
   2 Acetyl-CoA <-> CoA + Acetoacetyl-CoA  (cytosol)
   Genes: QQR26025_1 or QQR26026_1

2. Isopentenyl-diphosphate delta3-delta2-isomerase, EC 5.3.3.2
   Isopentenyldiphosphate <-> DMAPP  (cytosol)

3. butanoyl-CoA:acetyl-CoA C-butanoyltransferase, EC 2.3.1.9, 2.3.1.16
   Acetyl-CoA + Butyryl-CoA <-> CoA + 3-Oxohexanoyl-CoA  (cytosol)
   Genes: QQR26025_1 or QQR26026_1

4. Isopentenyl phosphate isomerase, EC 5.3.3.2
   Isopentenyl phosphate <-> DMAP  (cytosol)

Genes: QQR26025_1, QQR26026_1